One subsystem of Path2Models BMID000000140647, a genome-scale metabolic model of Borrelia hermsii (strain DAH): 2 reactions and 1 gene.
The model assigns no subsystems; reactions are grouped by the KEGG pathway of their KEGG reaction, so a group may be only a fragment of its pathway. Arrows are two-way because the pipeline did not curate directions.

1. Acetyl-CoA:acetyl-CoA C-acetyltransferase, EC 2.3.1.16, 2.3.1.9
   CoA + acetoacetyl-CoA(4-) ⇌ 2 acetyl-CoA(4-)  (intracellular)
   Genes: BH0109

2. R04293
   H2O + quinolinate(2-) ⇌ cis,cis-2-amino-3-(3-oxoprop-1-enyl)but-2-enedioate  (intracellular)

Subsystem: Tryptophan metabolism